Mismatch repair - Helicobacter pylori Gambia94/24
KEGG pathway heg03430
Organism: Helicobacter pylori Gambia94/24 (Prokaryotes > Bacteria > Campylobacterota > Helicobacter)
Genes are placed on KEGG's reference pathway by orthology. The organism may not use every step.
Class: Genetic Information Processing > Replication and repair

[Genes]
- HPGAM_03200: recombination and DNA strand exchange inhibitor protein [K07456]
- HPGAM_07780: putative ATP-dependent DNA helicase [K03657; EC 5.6.2.4]
- xseA (HPGAM_01465): exodeoxyribonuclease VII large subunit [K03601; EC 3.1.11.6]
- HPGAM_07800: exodeoxyribonuclease VII small subunit [K03602; EC 3.1.11.6]
- HPGAM_01880: single-stranded-DNA-specific exonuclease [K07462; EC 3.1.-.-]
- HPGAM_06445: single-stranded DNA-binding protein [K03111]
- dnaE (HPGAM_07685): DNA polymerase III subunit alpha [K02337; EC 2.7.7.7]
- HPGAM_02560: DNA polymerase III subunit beta [K02338; EC 2.7.7.7]
- HPGAM_03690: DNA polymerase III subunits gamma and tau [K02343; EC 2.7.7.7]
- HPGAM_06455: DNA polymerase III subunit delta [K02340; EC 2.7.7.7]
- HPGAM_06355: DNA polymerase III subunit delta' [K02341; EC 2.7.7.7]
- HPGAM_08175: DNA polymerase III subunit epsilon [K02342; EC 2.7.7.7]
- ligA (HPGAM_03165): NAD-dependent DNA ligase LigA [K01972; EC 6.5.1.2]
- HPGAM_02440: putative type II DNA modification enzyme (methyltransferase) [K06223; EC 2.1.1.72]
- HPGAM_07890: DNA adenine methylase [K06223; EC 2.1.1.72]
